Lactobacillus sakei strain FAM18311 (Tjmoutinho/Lactobacillus): Pentose and glucuronate interconversions
Organism: Latilactobacillus sakei
12 reactions and 14 genes.
The model file names no subsystems; reactions are grouped by the subsystem or pathway that their identifiers have in BiGG, VMH, KEGG or MetaCyc, so a group may be only a fragment of its pathway.

1. ATP:D-ribulose 5-phosphotransferase, EC 2.7.1.16, 2.7.1.47
   ATP + D-Ribulose ⇌ ADP + H+ + D-Ribulose5-phosphate  (cytosol)
   Genes: 1599__SBML_DOT8SBML_DOT__peg_._1945 or 1599__SBML_DOT8SBML_DOT__peg_._60

2. D-xylose aldose-ketose-isomerase, EC 5.3.1.5
   Xylose ⇌ D-Lyxulose  (cytosol)
   Genes: 1599__SBML_DOT8SBML_DOT__peg_._1189 or 1599__SBML_DOT8SBML_DOT__peg_._2083

3. UTP:alpha-D-glucose-1-phosphate uridylyltransferase, EC 2.7.7.9
   UTP + Glucose-1-phosphate ⇌ PPi + UDP-glucose  (cytosol)
   Genes: 1599__SBML_DOT8SBML_DOT__peg_._1575

4. rxn05122, EC 3.2.1.67
   H2O + Digalacturonate ⇌ 2 D-Galacturonate  (cytosol)
   Genes: 1599__SBML_DOT8SBML_DOT__peg_._1873

5. D-Galacturonate aldose-ketose-isomerase, EC 5.3.1.12
   D-Galacturonate ⇌ D-Tagaturonate  (cytosol)
   Genes: 1599__SBML_DOT8SBML_DOT__peg_._122

6. L-Arabitol:NADP+ 1-oxidoreductase, EC 1.1.1.21
   NADP + L-Lyxitol ⇌ NADPH + H+ + L-Arabinose  (cytosol)
   Genes: 1599__SBML_DOT8SBML_DOT__peg_._233 or 1599__SBML_DOT8SBML_DOT__peg_._32

7. L-Arabinose aldose-ketose-isomerase, EC 5.3.1.4
   L-Arabinose ⇌ L-Ribulose  (cytosol)
   Genes: 1599__SBML_DOT8SBML_DOT__peg_._1943 or 1599__SBML_DOT8SBML_DOT__peg_._1151

8. ATP:L-ribulose 5-phosphotransferase, EC 2.7.1.16
   ATP + L-Ribulose ⇌ ADP + H+ + L-ribulose-5-phosphate  (cytosol)
   Genes: 1599__SBML_DOT8SBML_DOT__peg_._1945

9. L-ribulose-5-phosphate 4-epimerase, EC 5.1.3.4
   L-ribulose-5-phosphate ⇌ D-Xylulose5-phosphate  (cytosol)
   Genes: 1599__SBML_DOT8SBML_DOT__peg_._1944

10. L-ribulose-5-phosphate 3-epimerase, EC 5.-.-.-, 5.1.3.1, 5.1.3.22
   L-ribulose-5-phosphate ⇌ L-Xylulose 5-phosphate  (cytosol)
   Genes: 1599__SBML_DOT8SBML_DOT__peg_._755

11. D-glucuronate aldose-ketose-isomerase, EC 5.3.1.12
   Glucuronate ⇌ D-Fructuronate  (cytosol)
   Genes: 1599__SBML_DOT8SBML_DOT__peg_._122

12. L-xylulose 1-phosphate glycolaldehyde-lyase (glycerone-phosphate-forming), EC 4.1.2.19
   L-Xylulose 1-phosphate ⇌ Glycerone-phosphate + Glycolaldehyde  (cytosol)
   Genes: 1599__SBML_DOT8SBML_DOT__peg_._290